Tryptophan metabolism - Acinetobacter baumannii 1656-2
KEGG pathway abx00380
Organism: Acinetobacter baumannii 1656-2 (Prokaryotes > Bacteria > other Gammaproteobacteria > Acinetobacter)
Derived from the reference map by orthology, which does not show that the pathway is active here.
Class: Metabolism > Amino acid metabolism

## Reactions
L-Formylkynurenine => L-Kynurenine. L-Formylkynurenine + H2O <=> Formate + L-Kynurenine (R01959, EC 3.5.1.9). Catalysed by arylformamidase: ABK1_2539.
3-Hydroxy-L-kynurenine => 3-Hydroxyanthranilate. 3-Hydroxy-L-kynurenine + H2O <=> 3-Hydroxyanthranilate + L-Alanine (R02668, EC 3.7.1.3). Catalysed by kynureninase: ABK1_2541.
3-Hydroxyanthranilate => Cinnavalininate. 2 3-Hydroxyanthranilate + 4 Oxygen <=> Cinnavalininate + 2 Superoxide + 2 Hydrogen peroxide + 2 H+ (R02670, EC 1.11.1.21, 1.11.1.6). Catalysed by catalase: ABK1_1804, ABK1_2400, ABK1_3635, ABK1_1873; catalase-peroxidase: ABK1_0449.
Indole-3-acetaldehyde => Indole-3-acetate. Indole-3-acetaldehyde + NAD+ + H2O <=> Indole-3-acetate + NADH + H+ (R02678, EC 1.2.1.3). Catalysed by aldehyde dehydrogenase (NAD+): ABK1_2729.
(Indol-3-yl)acetamide => Indole-3-acetate. (Indol-3-yl)acetamide + H2O <=> Indole-3-acetate + Ammonia (R03096, EC 3.5.1.4, 3.5.1.-). Catalysed by amidase: ABK1_2444; indoleacetamide hydrolase: ABK1_2309.
L-Formylkynurenine => Formylanthranilate. L-Formylkynurenine + H2O <=> Formylanthranilate + L-Alanine (R03936, EC 3.7.1.3). Catalysed by kynureninase: ABK1_2541.
Formylanthranilate => Anthranilate. Formylanthranilate + H2O <=> Formate + Anthranilate (R00988, EC 3.5.1.9). Catalysed by arylformamidase: ABK1_2539.
L-Kynurenine => Anthranilate. L-Kynurenine + H2O <=> Anthranilate + L-Alanine (R00987, EC 3.7.1.3). Catalysed by kynureninase: ABK1_2541.
2-Oxoadipate => Glutaryl-CoA. 2-Oxoadipate + CoA + NAD+ <=> Glutaryl-CoA + CO2 + NADH + H+ (R01933, EC 1.2.1.-). Catalysed by dihydrolipoyl dehydrogenase: ABK1_3007, ABK1_3237, ABK1_2197; 2-oxoglutarate dehydrogenase E2 component (dihydrolipoamide succinyltransferase): ABK1_3008.
Glutaryl-CoA => Crotonoyl-CoA. Glutaryl-CoA + Electron-transferring flavoprotein <=> Crotonoyl-CoA + Reduced electron-transferring flavoprotein + CO2 (R02488, EC 1.3.8.6). Catalysed by glutaryl-CoA dehydrogenase: ABK1_0699.
Crotonoyl-CoA => (S)-3-Hydroxybutanoyl-CoA. (S)-3-Hydroxybutanoyl-CoA <=> Crotonoyl-CoA + H2O (R03026, EC 4.2.1.17). Catalysed by enoyl-CoA hydratase: ABK1_1789, ABK1_0139, ABK1_1842; 3-hydroxyacyl-CoA dehydrogenase / enoyl-CoA hydratase / 3-hydroxybutyryl-CoA epimerase: ABK1_3154; 3-hydroxyacyl-CoA dehydrogenase / enoyl-CoA hydratase / 3-hydroxybutyryl-CoA epimerase / enoyl-CoA isomerase: ABK1_0349.
(S)-3-Hydroxybutanoyl-CoA => Acetoacetyl-CoA. (S)-3-Hydroxybutanoyl-CoA + NAD+ <=> Acetoacetyl-CoA + NADH + H+ (R01975, EC 1.1.1.35). Catalysed by 3-hydroxyacyl-CoA dehydrogenase / enoyl-CoA hydratase / 3-hydroxybutyryl-CoA epimerase: ABK1_3154; 3-hydroxyacyl-CoA dehydrogenase / enoyl-CoA hydratase / 3-hydroxybutyryl-CoA epimerase / enoyl-CoA isomerase: ABK1_0349.
Acetoacetyl-CoA => Acetyl-CoA. 2 Acetyl-CoA <=> CoA + Acetoacetyl-CoA (R00238, EC 2.3.1.9). Catalysed by acetyl-CoA C-acetyltransferase: ABK1_2226, ABK1_3143, ABK1_3153, ABK1_1479.
5-Hydroxy-N-formylkynurenine => 5-Hydroxykynurenine. 5-Hydroxy-N-formylkynurenine + H2O <=> 5-Hydroxykynurenine + Formate (R04911, EC 3.5.1.9). Catalysed by arylformamidase: ABK1_2539.
5-Hydroxyindoleacetaldehyde => 5-Hydroxyindoleacetate. 5-Hydroxyindoleacetaldehyde + NAD+ + H2O <=> 5-Hydroxyindoleacetate + H+ + NADH (R04903, EC 1.2.1.3). Catalysed by aldehyde dehydrogenase (NAD+): ABK1_2729.
